# De Novo Triacylglycerol Biosynthesis TG(15:0/18:0/18:4(6Z,9Z,12Z,15Z)) (SMP0088840, PW089859)

Organism: Rattus norvegicus
Category: Metabolite Pathway / Metabolic
Propagated by homology from SMP0017019

## Summary
A triglyceride (TG, triacylglycerol, TAG, or triacylglyceride) is an ester derived from glycerol and three fatty acids. Triglycerides are the main constituents of body fat in humans and other animals, as well as vegetable fat. They are also present in the blood to enable the bidirectional transference of adipose fat and blood glucose from the liver, and are a major component of human skin oils (Wikipedia). De novo biosynthesis of triglycerides is also known as the phosphatidic acid pathway, and it is mainly associated with the liver and adipose tissue. All membrane-localized enzymes are coloured dark green in the image. First, dihydroxyacetone phosphate (or glycerone phosphate) from glycolysis is used by the cytosolic enzyme glycerol-3-phosphate dehydrogenase [NAD(+)] to synthesize sn-glycerol 3-phosphate. Second, the mitochondrial outer membrane enzyme glycerol-3-phosphate acyltransferase esterifies an acyl-group to the sn-1 position of sn-glycerol 3-phosphate to form 1-acyl-sn-glycerol 3-phosphate (lysophosphatidic acid or LPA). The next three steps are localized to the endoplasmic reticulum membrane. The enzyme 1-acyl-sn-glycerol-3-phosphate acyltransferase converts LPA into phosphatidic acid (1,2-diacyl-sn-glycerol 3-phosphate) by esterifying an acyl-group to the sn-2 position of the glycerol backbone. Next, magnesium-dependent phosphatidate phosphatase catalyzes the conversion of phosphatidic acid into diacylglycerol. Last, the enzyme diacylglycerol O-acyltransferase synthesizes triacylglycerol from diacylglycerol and a fatty acyl-CoA.

## Reactions and transport
1. NADH + Dihydroxyacetone phosphate + Hydrogen Ion => NAD + Glycerol 3-phosphate; catalyst: Glycerol-3-phosphate dehydrogenase [NAD(+)], cytoplasmic (Gpd1l)
2. Pentadecanoyl-CoA + Glycerol 3-phosphate => Coenzyme A + LPA(15:0/0:0); catalyst: Glycerol-3-phosphate acyltransferase 2, mitochondrial (Gpat2)
3. Transport: LPA(15:0/0:0) [Mitochondrial Outer Membrane] => LPA(15:0/0:0) [Endoplasmic Reticulum Membrane]
4. Stearoyl-CoA + LPA(15:0/0:0) => Coenzyme A + PA(15:0/18:0); catalyst: 1-acylglycerol-3-phosphate O-acyltransferase 1
5. PA(15:0/18:0) + Water => DG(15:0/18:0/0:0) + Phosphate; catalyst: Lipin 2
6. DG(15:0/18:0/0:0) + Stearidonoyl-CoA => Coenzyme A + TG(15:0/18:0/18:4(6Z,9Z,12Z,15Z)); catalyst: Diacylglycerol O-acyltransferase (Dgat1)

## Linked pathways
Glycolysis via Dihydroxyacetone phosphate

## Proteins
Glycerol-3-phosphate dehydrogenase [NAD(+)] (Gpd1l, D3ZAP9); Glycerol-3-phosphate acyltransferase 2, mitochondrial (Gpat2, D3ZI76); 1-acylglycerol-3-phosphate O-acyltransferase 1; Lipin 2; Diacylglycerol O-acyltransferase 1 (Dgat1, Q9ERM3)

## Metabolites
Coenzyme A; DG(15:0/18:0/0:0); Dihydroxyacetone phosphate; Glycerol 3-phosphate; Hydrogen Ion; LPA(15:0/0:0); NAD; NADH; PA(15:0/18:0); Pentadecanoyl-CoA; Phosphate; Stearidonoyl-CoA; Stearoyl-CoA; TG(15:0/18:0/18:4(6Z,9Z,12Z,15Z)); Water

## References
PMID 15057822, PMID 22673903